One subsystem of 887929.3 (emmamglass/ProbioticsAndWomensHealth), a genome-scale metabolic model of Pseudoramibacter alactolyticus ATCC 23263: 13 reactions and 11 genes.
The model file names no subsystems; reactions are grouped by the subsystem or pathway that their identifiers have in BiGG, VMH, KEGG or MetaCyc, so a group may be only a fragment of its pathway.
Gene identifiers with a prefix, such as emt:CPZ25_006610, appear to be sequence matches in KEGG and can belong to other species.

- 2 Pyruvate + H+ => CO2 + (2S)-2-hydroxy-2-methyl-3-oxobutanoate in the cytosol. (S)-2-acetolactate pyruvate-lyase (carboxylating) (EC 2.2.1.6, 4.1.3.18), encoded by emt:CPZ25_006610 or emt:CPZ25_006615 or elm:ELI_2733.
- NADPH + H+ + (2S)-2-hydroxy-2-methyl-3-oxobutanoate <=> (2R)-2,3-dihydroxy-3-methylbutanoate + NADP in the cytosol. (R)-2,3-Dihydroxy-3-methylbutanoate:NADP+ oxidoreductase (isomerizing) (EC 1.1.1.86), encoded by cct:CC1_34200.
- (2R)-2,3-dihydroxy-3-methylbutanoate => H2O + 3-Methyl-2-oxobutanoate in the cytosol. (R)-2,3-Dihydroxy-3-methylbutanoate hydro-lyase (EC 4.2.1.9), encoded by ehl:EHLA_1868.
- H2O + Acetyl-CoA + 3-Methyl-2-oxobutanoate => 2-Isopropylmalate + CoA + H+ in the cytosol. 2-Isopropylmalate Synthase (EC 2.3.3.13, 4.1.3.12), encoded by elm:ELI_2738 or emt:CPZ25_010285 or rim:ROI_02210 or rgn:RGna_03835.
- L-Valine + Pyruvate <=> L-Alanine + 3-Methyl-2-oxobutanoate in the cytosol. Valine--Pyruvate Aminotransferase (EC 2.6.1.66), encoded by elm:ELI_1112.
- (2S)-2-hydroxy-2-methyl-3-oxobutanoate <=> 2-Oxo-3-hydroxyisovalerate in the cytosol. (S)-2-Acetolactate methylmutase (EC 1.1.1.86, 5.4.99.3), encoded by cct:CC1_34200.
- NADP + 2,3-Dihydroxy-isovalerate <=> NADPH + H+ + 2-Oxo-3-hydroxyisovalerate in the cytosol. (R)-2,3-Dihydroxy-3-methylbutanoate:NADP+ oxidoreductase (EC 1.1.1.86), encoded by cct:CC1_34200.
- 3-Isopropylmalate + NAD <=> 2-isopropyl-3-oxosuccinate + NADH + H+ in the cytosol. (2R,3S)-3-isopropylmalate:NAD+ oxidoreductase (EC 1.1.1.85), encoded by emt:CPZ25_006025.
- D-erythro-3-Methylmalate + NAD => NADH + CO2 + 2-Oxobutyrate in the cytosol. (2R,3S)-3-methylmalate:NAD+ oxidoreductase (EC 1.1.1.85), encoded by emt:CPZ25_006025.
- Pyruvate + H+ + 2-Oxobutyrate <=> CO2 + 2-Aceto-2-hydroxybutanoate in the cytosol. Acetolactate Synthase (EC 2.2.1.6), encoded by emt:CPZ25_006610 or emt:CPZ25_006615 or elm:ELI_2733.
- 2-Aceto-2-hydroxybutanoate <=> (R)-3-Hydroxy-3-methyl-2-oxopentanoate in the cytosol. (S)-2-Aceto-2-hydroxybutanoate:NADP+ oxidoreductase (isomerizing) (EC 1.1.1.86, 5.4.99.3), encoded by cct:CC1_34200.
- 2,3-Dihydroxy-3-methylvalerate + NADP <=> NADPH + H+ + (R)-3-Hydroxy-3-methyl-2-oxopentanoate in the cytosol. (R)-2,3-Dihydroxy-3-methylpentanoate:NADP+ oxidoreductase (EC 1.1.1.86), encoded by cct:CC1_34200.
- 2,3-Dihydroxy-3-methylvalerate => H2O + 3MOP in the cytosol. Dihydroxy-Acid Dehydratase (EC 4.2.1.9), encoded by ehl:EHLA_1868.

Subsystem: Valine, leucine and isoleucine biosynthesis